One subsystem of carveme_model (zimmmermann-kogadeeva-group/GEMsembler), a genome-scale metabolic model of an organism or community that the file does not name: 3 reactions and 5 genes.
The model file names no subsystems; reactions are grouped by the subsystem or pathway that their identifiers have in BiGG, VMH, KEGG or MetaCyc, so a group may be only a fragment of its pathway.

reaction | equation | compartment | EC | gene rule | PMID
Aldose 1-epimerase (galactose) | Beta D-Galactose → D-Galactose | cytosol | 5.1.3.3 | WP_003643991.1 or WP_011101568.1 | -
Galactose 1 phosphate uridylyltransferase | Alpha-D-Galactose 1-phosphate + H+ + UTP ⇌ Diphosphate + UDPgalactose | cytosol | 2.7.7.10, 2.7.7.64 | WP_011101556.1 or WP_011102180.1 | -
Raffinose galactohydrolase | H2O + Raffinose → D-Galactose + Sucrose | cytosol | 3.2.1.22 | WP_011102184.1 | -

Genes: WP_003643991.1, WP_011101568.1, WP_011101556.1, WP_011102180.1, WP_011102184.1

Subsystem: Galactose metabolism